# 2-Oxocarboxylic acid metabolism - Bucephala clangula (common goldeneye)
KEGG pathway bcla01210
Organism: Bucephala clangula (common goldeneye) (Eukaryotes > Animals > Birds > Anseriformes)
Projected from a reference pathway through KEGG orthologs, so not all of it need apply to this organism.
Only part of this genome's gene assignments is listed here.
Class: Pathway map

[Citrate cycle, first carbon oxidation, oxaloacetate => 2-oxoglutarate (module M00010, partly present)]
1. Oxaloacetate + Acetyl-CoA => Citrate. Reaction R00351.
2. Citrate => Isocitrate. Citrate <=> cis-Aconitate + H2O (R01325, EC 4.2.1.3). Catalysed by aconitate hydratase: ACO2 (308442341), ACO1 (308455247). Then: Isocitrate <=> cis-Aconitate + H2O (R01900, EC 4.2.1.3). Catalysed by aconitate hydratase: ACO2, ACO1. Alternatively: Citrate <=> Isocitrate (R01324, EC 4.2.1.3). Catalysed by aconitate hydratase: ACO2, ACO1.
3. Isocitrate => 2-Oxoglutarate. Isocitrate + NAD+ <=> 2-Oxoglutarate + CO2 + NADH + H+ (R00709, EC 1.1.1.41). Catalysed by isocitrate dehydrogenase (NAD+): IDH3B (308443178), IDH3A (308447883), IDH3G (308455777).

[Further reactions]
* N-Acetylornithine => L-Ornithine. N-Acetylornithine + H2O <=> Acetate + L-Ornithine (R00669, EC 3.5.1.14). Catalysed by aminoacylase: LOC308447569 (308447569).
* Links 2-Oxoglutarate + L-Phenylalanine and L-Glutamate + Phenylpyruvate. L-Phenylalanine + 2-Oxoglutarate <=> Phenylpyruvate + L-Glutamate (R00694, EC 2.6.1.1). Catalysed by aspartate aminotransferase, mitochondrial: GOT2 (308448445).
* Links 2-Oxoglutarate + L-Tyrosine and L-Glutamate + 3-(4-Hydroxyphenyl)pyruvate. L-Tyrosine + 2-Oxoglutarate <=> 3-(4-Hydroxyphenyl)pyruvate + L-Glutamate (R00734, EC 2.6.1.1). Catalysed by aspartate aminotransferase, mitochondrial: GOT2.
* 2-Oxoglutarate => Succinyl-CoA. 2-Oxoglutarate + CoA + NAD+ <=> Succinyl-CoA + CO2 + NADH + H+ (R08549, EC 1.2.1.105). Catalysed by 2-oxoglutarate dehydrogenase E1 component: OGDHL (308446113), OGDH (308453704); dihydrolipoyl dehydrogenase: DLD (308442328); 2-oxoglutarate dehydrogenase E2 component (dihydrolipoamide succinyltransferase): DLST (308444443).
* 2-Oxoadipate => Glutaryl-CoA. 2-Oxoadipate + CoA + NAD+ <=> Glutaryl-CoA + CO2 + NADH + H+ (R01933, EC 1.2.1.-). Catalysed by dihydrolipoyl dehydrogenase: DLD; 2-oxoglutarate dehydrogenase E2 component (dihydrolipoamide succinyltransferase): DLST.
* 2-Oxoadipate <=> L-2-Aminoadipate. L-2-Aminoadipate + 2-Oxoglutarate <=> 2-Oxoadipate + L-Glutamate (R01939, EC 2.6.1.39). Catalysed by kynurenine/2-aminoadipate aminotransferase: AADAT (308442670).
* Pyruvate => Acetyl-CoA. Pyruvate + CoA + NAD+ <=> Acetyl-CoA + CO2 + NADH + H+ (R00209, EC 1.2.1.104). Catalysed by pyruvate dehydrogenase E1 component subunit beta: PDHB (308447801); dihydrolipoyl dehydrogenase: DLD.
* 3-Methyl-2-oxobutanoic acid => 2-Methylpropanoyl-CoA. 3-Methyl-2-oxobutanoic acid + CoA + NAD+ <=> 2-Methylpropanoyl-CoA + CO2 + NADH + H+ (R01210, EC 1.2.1.25). Catalysed by 2-oxoisovalerate dehydrogenase E1 component subunit alpha: LOC308456197 (308456197), LOC308456201 (308456201); dihydrolipoyl dehydrogenase: DLD.
* (S)-3-Methyl-2-oxopentanoic acid => (S)-2-Methylbutanoyl-CoA. (S)-3-Methyl-2-oxopentanoic acid + CoA + NAD+ <=> (S)-2-Methylbutanoyl-CoA + CO2 + NADH + H+ (R03171, EC 1.2.1.25). Catalysed by 2-oxoisovalerate dehydrogenase E1 component subunit alpha: LOC308456197, LOC308456201; dihydrolipoyl dehydrogenase: DLD.
* Oxaloacetate <=> L-Aspartate. L-Aspartate + 2-Oxoglutarate <=> Oxaloacetate + L-Glutamate (R00355, EC 2.6.1.1). Catalysed by aspartate aminotransferase, mitochondrial: GOT2.
* 4-Methyl-2-oxopentanoate => 3-Methylbutanoyl-CoA. 4-Methyl-2-oxopentanoate + CoA + NAD+ <=> 3-Methylbutanoyl-CoA + CO2 + NADH + H+ (R01651, EC 1.2.1.25). Catalysed by 2-oxoisovalerate dehydrogenase E1 component subunit alpha: LOC308456197, LOC308456201; dihydrolipoyl dehydrogenase: DLD.
* L-Alanine <=> Pyruvate. L-Alanine + Glyoxylate <=> Pyruvate + Glycine (R00369, EC 2.6.1.44). Catalysed by alanine-glyoxylate transaminase / serine-glyoxylate transaminase / serine-pyruvate transaminase: AGXT (308447161).
